AGORA2 Escherichia coli TW10598: Pentose and glucuronate interconversions
Organism: Escherichia coli TW10598
19 reactions and 19 genes.

reaction | equation | compartment | EC | gene rule | PMID
25DOPOX: 2,5-dioxopentanoate:NADP+ 5-oxidoreductase | 2,5-Dioxopentanoate + Water + Nicotinamide adenine dinucleotide phosphate <-> 2-Oxoglutarate + 2 proton + Nicotinamide adenine dinucleotide phosphate - reduced | cytosol | 1.2.1.3, 1.2.1.26 | TW10598_RS26745 | -
A5PISO: arabinose-5-phosphate isomerase | D-ribulose 5-phosphate(2-) <-> D-Arabinose 5-phosphate | cytosol | 5.3.1.13 | TW10598_RS20195 or TW10598_RS18810 | -
ABTDG: D-arabitol dehydrogenase | D-Arabitol + Nicotinamide adenine dinucleotide <-> proton + Nicotinamide adenine dinucleotide - reduced + D-xylulose | cytosol | 1.1.1.11 | TW10598_RS13895 | -
XYLI1: xylose isomerase | aldehydo-D-xylose <-> D-xylulose | cytosol | 5.3.1.5 | TW10598_RS22175 | -
ALTRH: altronate hydrolase | D-Altronate -> 2-Dehydro-3-deoxy-D-gluconate + Water | cytosol | 4.2.1.7 | TW10598_RS19645 | -
DDGLK: 2-dehydro-3-deoxygluconokinase | 2-Dehydro-3-deoxy-D-gluconate + ATP -> 2-Dehydro-3-deoxy-D-gluconate 6-phosphate + ADP + proton | cytosol | 2.7.1.178, 2.7.1.45 | TW10598_RS21935 | -
ARAI: L-arabinose isomerase | L-arabinose <-> L-Ribulose | cytosol | 5.3.1.4 | TW10598_RS01935 | -
GUI1: glucuronate isomerase (D-glucuronate) | D-glucuronate <-> D-Fructuronate | cytosol | 5.3.1.12 | TW10598_RS19650 | -
MANAO: Mannonate oxidoreductase | D-Mannonate + Nicotinamide adenine dinucleotide <-> D-Fructuronate + proton + Nicotinamide adenine dinucleotide - reduced | cytosol | 1.1.1.57 | TW10598_RS10650 or TW10598_RS26550 | -
GUI2: glucuronate isomerase (D-galacturonate) | D-Galacturonate <-> D-Tagaturonate | cytosol | 5.3.1.12 | TW10598_RS19650 | -
TAGURr: tagaturonate reductase | D-Altronate + Nicotinamide adenine dinucleotide <-> proton + Nicotinamide adenine dinucleotide - reduced + D-Tagaturonate | cytosol | 1.1.1.58 | TW10598_RS10460 | -
KG6PDC: 3-keto-L-gulonate 6-phosphate decarboxylase | 3-keto-L-gulonate-6-phosphate + proton -> Carbon dioxide + L-Xylulose 5-phosphate | cytosol | 4.1.1.85 | TW10598_RS25950 | -
RB5PE: L-ribulose-5-phosphate 3-epimerase | L-Ribulose 5-phosphate <-> L-Xylulose 5-phosphate | cytosol | 5.1.3.22, 5.-.-.- | 913091.3.229_38.peg | -
MNNH: D-mannonate hydrolyase | D-Mannonate -> 2-Dehydro-3-deoxy-D-gluconate + Water | cytosol | 4.2.1.8 | TW10598_RS26545 | -
RBP4E: L-ribulose-phosphate 4-epimerase | L-Ribulose 5-phosphate <-> D-xylulose 5-phosphate(2-) | cytosol | 5.1.3.4 | TW10598_RS01930 | -
RBTDG: ribitol dehydrogenase | Nicotinamide adenine dinucleotide + D-ribitol <-> proton + Nicotinamide adenine dinucleotide - reduced + D-ribulose | cytosol | 1.1.1.56 | TW10598_RS13910 | -
RMK2: Rhamnulokinase | ATP + L-xylulose <-> ADP + proton + L-Xylulose 1-phosphate | cytosol | 2.7.1.5 | TW10598_RS24330 | -
3DGUR: 3-Dehydro-L-gulonate:NAD+ 2-oxidoreductase | 3-dehydro-L-gulonate + Nicotinamide adenine dinucleotide phosphate <-> (4R,5S)-4,5,6-trihydroxy-2,3-dioxohexanoate + proton + Nicotinamide adenine dinucleotide phosphate - reduced | cytosol | 1.1.1.130 | TW10598_RS22225 | -
DOGULNR: 2,3 dioxo-L-gulonate reductase | (4R,5S)-4,5,6-trihydroxy-2,3-dioxohexanoate + proton + Nicotinamide adenine dinucleotide - reduced -> 3-dehydro-L-gulonate + Nicotinamide adenine dinucleotide | cytosol | 1.1.1.- | TW10598_RS22225 | -

Genes: TW10598_RS26745, TW10598_RS22225, TW10598_RS20195, TW10598_RS18810, TW10598_RS13895, TW10598_RS19645, TW10598_RS01935, TW10598_RS21935, TW10598_RS19650, TW10598_RS25950, TW10598_RS10650, TW10598_RS26550, TW10598_RS26545, 913091.3.229_38.peg, TW10598_RS01930, TW10598_RS13910, TW10598_RS24330, TW10598_RS10460, TW10598_RS22175